Pathway: Microbial metabolism in diverse environments - Acidithiobacillus caldus ATCC 51756
KEGG pathway acz01120
Organism: Acidithiobacillus caldus ATCC 51756 (Prokaryotes > Bacteria > other Pseudomonadota > Acidithiobacillus)
Projected from a reference pathway through KEGG orthologs, so not all of it need apply to this organism.
Only part of this genome's gene assignments is listed here.
Class: Pathway map

Reductive pentose phosphate cycle (Calvin cycle) (module M00165, complete in this genome):
1. CO2 + D-Ribulose 1,5-bisphosphate <=> 3-Phospho-D-glycerate. D-Ribulose 1,5-bisphosphate + CO2 + H2O <=> 2 3-Phospho-D-glycerate (R00024, EC 4.1.1.39). Catalysed by ribulose-bisphosphate carboxylase large chain: Acaty_c0908, Acaty_c1409; ribulose-bisphosphate carboxylase small chain: Acaty_c0909.
2. 3-Phospho-D-glycerate <=> 3-Phospho-D-glyceroyl phosphate. ATP + 3-Phospho-D-glycerate <=> ADP + 3-Phospho-D-glyceroyl phosphate (R01512, EC 2.7.2.3). Catalysed by phosphoglycerate kinase: Acaty_c0068.
3. 3-Phospho-D-glyceroyl phosphate <=> D-Glyceraldehyde 3-phosphate. D-Glyceraldehyde 3-phosphate + Orthophosphate + NAD+ <=> 3-Phospho-D-glyceroyl phosphate + NADH + H+ (R01061, EC 1.2.1.12). Catalysed by glyceraldehyde 3-phosphate dehydrogenase (phosphorylating): Acaty_c0067.
4. D-Glyceraldehyde 3-phosphate <=> Glycerone phosphate (R01015, EC 5.3.1.1). Catalysed by triosephosphate isomerase (TIM): Acaty_c2379.
5. D-Glyceraldehyde 3-phosphate + Glycerone phosphate <=> D-Fructose 1,6-bisphosphate. D-Fructose 1,6-bisphosphate <=> Glycerone phosphate + D-Glyceraldehyde 3-phosphate (R01068, EC 4.1.2.13). Catalysed by fructose-bisphosphate aldolase, class II: Acaty_c0071; fructose-bisphosphate aldolase / 6-deoxy-5-ketofructose 1-phosphate synthase: Acaty_c1299.
6. D-Fructose 1,6-bisphosphate <=> D-Fructose 6-phosphate. D-Fructose 1,6-bisphosphate + H2O <=> D-Fructose 6-phosphate + Orthophosphate (R00762, EC 3.1.3.11). Catalysed by fructose-1,6-bisphosphatase II: Acaty_c0065; fructose-1,6-bisphosphatase I: Acaty_c2716.
7. D-Fructose 6-phosphate + D-Glyceraldehyde 3-phosphate <=> D-Erythrose 4-phosphate + D-Xylulose 5-phosphate (R01067, EC 2.2.1.1). Catalysed by transketolase: Acaty_c0066.
8. D-Erythrose 4-phosphate + Glycerone phosphate <=> Sedoheptulose 1,7-bisphosphate. Sedoheptulose 1,7-bisphosphate <=> Glycerone phosphate + D-Erythrose 4-phosphate (R01829, EC 4.1.2.13). Catalysed by fructose-bisphosphate aldolase, class II: Acaty_c0071.
9. From the product of step 7: D-Erythrose 4-phosphate + D-Fructose 6-phosphate <=> Sedoheptulose 7-phosphate + D-Glyceraldehyde 3-phosphate. Sedoheptulose 7-phosphate + D-Glyceraldehyde 3-phosphate <=> D-Erythrose 4-phosphate + D-Fructose 6-phosphate (R08575, EC 2.2.1.2). Catalysed by transaldolase: Acaty_c2285.
10. From the product of step 8: Sedoheptulose 1,7-bisphosphate <=> Sedoheptulose 7-phosphate. Reaction R01845.
11. Sedoheptulose 7-phosphate + D-Glyceraldehyde 3-phosphate <=> D-Ribose 5-phosphate + D-Xylulose 5-phosphate (R01641, EC 2.2.1.1). Catalysed by transketolase: Acaty_c0066.
12. D-Ribose 5-phosphate <=> D-Ribulose 5-phosphate (R01056, EC 5.3.1.6). Catalysed by ribose 5-phosphate isomerase A: Acaty_c0674.
13. From the product of step 11: D-Xylulose 5-phosphate <=> D-Ribulose 5-phosphate. D-Ribulose 5-phosphate <=> D-Xylulose 5-phosphate (R01529, EC 5.1.3.1). Catalysed by ribulose-phosphate 3-epimerase: Acaty_c0072.
14. D-Ribulose 5-phosphate <=> D-Ribulose 1,5-bisphosphate. ATP + D-Ribulose 5-phosphate <=> ADP + D-Ribulose 1,5-bisphosphate (R01523, EC 2.7.1.19). Catalysed by phosphoribulokinase: Acaty_c0363.

Pentose phosphate pathway (Pentose phosphate cycle) (module M00004, complete in this genome):
1. beta-D-Glucose 6-phosphate <=> D-Glucono-1,5-lactone 6-phosphate. beta-D-Glucose 6-phosphate + NADP+ <=> D-Glucono-1,5-lactone 6-phosphate + NADPH + H+ (R02736, EC 1.1.1.363, 1.1.1.49). Catalysed by glucose-6-phosphate 1-dehydrogenase: Acaty_c0935. Alternatively: beta-D-Glucose 6-phosphate + NAD+ <=> D-Glucono-1,5-lactone 6-phosphate + NADH + H+ (R10907, EC 1.1.1.363). Catalysed by glucose-6-phosphate 1-dehydrogenase: Acaty_c0935.
2. D-Glucono-1,5-lactone 6-phosphate <=> 6-Phospho-D-gluconate. D-Glucono-1,5-lactone 6-phosphate + H2O <=> 6-Phospho-D-gluconate (R02035, EC 3.1.1.31). Catalysed by 6-phosphogluconolactonase: Acaty_c0277.
3. 6-Phospho-D-gluconate <=> D-Ribulose 5-phosphate. 6-Phospho-D-gluconate + NADP+ <=> D-Ribulose 5-phosphate + CO2 + NADPH + H+ (R01528, EC 1.1.1.44). Catalysed by 6-phosphogluconate dehydrogenase: Acaty_c0936. Alternatively: 6-Phospho-D-gluconate + NAD+ <=> D-Ribulose 5-phosphate + CO2 + NADH + H+ (R10221, EC 1.1.1.343). Catalysed by 6-phosphogluconate dehydrogenase: Acaty_c0936.
4. D-Ribulose 5-phosphate <=> D-Xylulose 5-phosphate. Reaction R01529 (Acaty_c0072), as in step 13 of module M00165.
5. From the product of step 3: D-Ribulose 5-phosphate <=> D-Ribose 5-phosphate. Reaction R01056 (Acaty_c0674), as in step 12 of module M00165.
6. D-Ribose 5-phosphate + D-Xylulose 5-phosphate <=> Sedoheptulose 7-phosphate + D-Glyceraldehyde 3-phosphate. Reaction R01641 (Acaty_c0066), as in step 11 of module M00165.
7. Sedoheptulose 7-phosphate + D-Glyceraldehyde 3-phosphate <=> D-Erythrose 4-phosphate + D-Fructose 6-phosphate. Reaction R08575 (Acaty_c2285), as in step 9 of module M00165.
8. D-Erythrose 4-phosphate + D-Xylulose 5-phosphate <=> D-Fructose 6-phosphate + D-Glyceraldehyde 3-phosphate. Reaction R01067 (Acaty_c0066), as in step 7 of module M00165.
9. D-Fructose 6-phosphate <=> alpha-D-Glucose 6-phosphate. alpha-D-Glucose 6-phosphate <=> D-Fructose 6-phosphate (R13199, EC 5.3.1.9). Catalysed by glucose-6-phosphate isomerase: Acaty_c0475.
10. alpha-D-Glucose 6-phosphate <=> beta-D-Glucose 6-phosphate (R02739, EC 5.3.1.9). Catalysed by glucose-6-phosphate isomerase: Acaty_c0475.

Sulfur oxidation, tetrathionate intermediate (S4I) pathway, thiosulfate => sulfur + sulfate + thiosulfate (module M00984, complete in this genome):
1. Thiosulfate <=> Tetrathionate. 2 Thiosulfate + Decylubiquinone <=> Tetrathionate + Decylubiquinol (R07177, EC 1.8.5.2). Catalysed by thiosulfate dehydrogenase (quinone): Acaty_c1355.
2. Tetrathionate <=> Sulfur + Thiosulfate + Sulfate. Tetrathionate + H2O <=> Thiosulfate + Sulfur + Sulfate + H+ (R13400, EC 3.12.1.-). Catalysed by tetrathionate hydrolase: Acaty_c1354.

C4-dicarboxylic acid cycle, NADP - malic enzyme type (module M00172, partly present):
1. Phosphoenolpyruvate <=> Oxaloacetate. Orthophosphate + Oxaloacetate <=> H2O + Phosphoenolpyruvate + CO2 (R00345, EC 4.1.1.31). Catalysed by phosphoenolpyruvate carboxylase: Acaty_c1542.
2. Oxaloacetate <=> (S)-Malate. Reaction R00343.
3. (S)-Malate <=> Pyruvate + CO2. (S)-Malate + NADP+ <=> Pyruvate + CO2 + NADPH + H+ (R00216, EC 1.1.1.40). Catalysed by malate dehydrogenase (oxaloacetate-decarboxylating)(NADP+): Acaty_c0797.
4. Pyruvate <=> Phosphoenolpyruvate. Reaction R00206.

Dissimilatory nitrate reduction, nitrate => ammonia (module M00530, partly present):
1. Nitrate <=> Nitrite. Nitrite + Acceptor + H2O <=> Nitrate + Reduced acceptor (R00798, EC 1.7.99.-). Catalysed by nitrate reductase / nitrite oxidoreductase, alpha subunit: Acaty_c1758; nitrate reductase / nitrite oxidoreductase, beta subunit: Acaty_c1759; nitrate reductase gamma subunit: Acaty_c1761. Alternatively: Nitrate + Hydroquinone <=> Nitrite + Quinone + H2O (R09497, EC 1.7.5.1). Catalysed by nitrate reductase / nitrite oxidoreductase, alpha subunit: Acaty_c1758; nitrate reductase / nitrite oxidoreductase, beta subunit: Acaty_c1759; nitrate reductase gamma subunit: Acaty_c1761.
2. Nitrite <=> Ammonia. Reaction R00787 or R05712.

Further reactions:
- Acetyl-CoA <=> Malonyl-CoA. ATP + Acetyl-CoA + HCO3- <=> ADP + Orthophosphate + Malonyl-CoA (R00742, EC 6.4.1.2). Catalysed by acetyl-CoA carboxylase, biotin carboxylase subunit: Acaty_c2723; acetyl-CoA carboxylase carboxyl transferase subunit alpha: Acaty_c0842; acetyl-CoA carboxylase carboxyl transferase subunit beta: Acaty_c1997; acetyl-CoA carboxylase biotin carboxyl carrier protein: Acaty_c2724.
- Fumarate <=> (S)-Malate. (S)-Malate <=> Fumarate + H2O (R01082, EC 4.2.1.2). Catalysed by fumarate hydratase, class II: Acaty_c0436.
- Pyruvate <=> Phosphoenolpyruvate. ATP + Pyruvate + H2O <=> AMP + Phosphoenolpyruvate + Orthophosphate (R00199, EC 2.7.9.2). Catalysed by pyruvate, water dikinase: Acaty_c1094.
- Succinate <=> Succinyl-CoA. ATP + Succinate + CoA <=> ADP + Orthophosphate + Succinyl-CoA (R00405, EC 6.2.1.5). Catalysed by succinyl-CoA synthetase alpha subunit: Acaty_c2276; succinyl-CoA synthetase beta subunit: Acaty_c2278.
- 2-Oxoglutarate <=> Isocitrate. Isocitrate + NADP+ <=> 2-Oxoglutarate + CO2 + NADPH + H+ (R00267, EC 1.1.1.42). Catalysed by isocitrate dehydrogenase: Acaty_c2279.
- Isocitrate <=> cis-Aconitate. Isocitrate <=> cis-Aconitate + H2O (R01900, EC 4.2.1.3). Catalysed by aconitate hydratase: Acaty_c2280.
- cis-Aconitate <=> Citrate. Citrate <=> cis-Aconitate + H2O (R01325, EC 4.2.1.3). Catalysed by aconitate hydratase: Acaty_c2280.
- Oxaloacetate + Acetyl-CoA <=> Citrate. Citrate + CoA <=> Acetyl-CoA + H2O + Oxaloacetate (R00351, EC 2.3.3.1, 2.3.3.5). Catalysed by citrate synthase: Acaty_c0300.
- Isocitrate <=> Oxalosuccinate. Isocitrate + NADP+ <=> Oxalosuccinate + NADPH + H+ (R01899, EC 1.1.1.42). Catalysed by isocitrate dehydrogenase: Acaty_c2279.
- Oxalosuccinate <=> 2-Oxoglutarate. Oxalosuccinate <=> 2-Oxoglutarate + CO2 (R00268, EC 1.1.1.42). Catalysed by isocitrate dehydrogenase: Acaty_c2279.
- 2-Oxoglutarate <=> L-Glutamate. L-Glutamate + NADP+ + H2O <=> 2-Oxoglutarate + Ammonia + NADPH + H+ (R00248, EC 1.4.1.13). Catalysed by glutamate synthase (NADPH) large chain: Acaty_c1531; glutamate synthase (NADPH) small chain: Acaty_c1532.
- D-Lysine <=> 6-Amino-2-oxohexanoate (R13034). Catalysed by D-lysine oxidase: Acaty_c1452.
- Glycine <=> L-Serine. 5,10-Methylenetetrahydrofolate + Glycine + H2O <=> Tetrahydrofolate + L-Serine (R00945, EC 2.1.2.1). Catalysed by glycine hydroxymethyltransferase: Acaty_c0589.
- 2-Phospho-D-glycerate <=> Phosphoenolpyruvate. 2-Phospho-D-glycerate <=> Phosphoenolpyruvate + H2O (R00658, EC 4.2.1.11). Catalysed by enolase 1/2/3: Acaty_c1656.
- trans-Cinnamate <=> cis-3-(3-Carboxyethenyl)-3,5-cyclohexadiene-1,2-diol. trans-Cinnamate + Oxygen + NADH + H+ <=> cis-3-(3-Carboxyethenyl)-3,5-cyclohexadiene-1,2-diol + NAD+ (R06783, EC 1.14.12.19). Catalysed by 3-phenylpropionate/trans-cinnamate dioxygenase ferredoxin reductase component: Acaty_c1764.
- Coenzyme M 7-mercaptoheptanoylthreonine-phosphate heterodisulfide <=> Coenzyme B + Coenzyme M. Coenzyme B + Coenzyme M + 2 Oxidized ferredoxin <=> Coenzyme M 7-mercaptoheptanoylthreonine-phosphate heterodisulfide + 2 Reduced ferredoxin + 2 H+ (R11931, EC 1.8.7.3). Catalysed by heterodisulfide reductase subunit A2: Acaty_c2193, Acaty_c2366; heterodisulfide reductase subunit B2: Acaty_c2190, Acaty_c2194, Acaty_c2236; heterodisulfide reductase subunit C2: Acaty_c2191, Acaty_c2195.
- Coenzyme M 7-mercaptoheptanoylthreonine-phosphate heterodisulfide <=> Coenzyme B + Coenzyme M. Coenzyme B + Coenzyme M + 2 Coenzyme F420 + 2 Reduced ferredoxin + 2 H+ <=> Coenzyme M 7-mercaptoheptanoylthreonine-phosphate heterodisulfide + 2 Reduced coenzyme F420 + 2 Oxidized ferredoxin (R11928, EC 1.8.98.4). Catalysed by heterodisulfide reductase subunit A2: Acaty_c2193, Acaty_c2366; heterodisulfide reductase subunit B2: Acaty_c2190, Acaty_c2194, Acaty_c2236; heterodisulfide reductase subunit C2: Acaty_c2191, Acaty_c2195.
- Coenzyme M 7-mercaptoheptanoylthreonine-phosphate heterodisulfide <=> Coenzyme B + Coenzyme M. Coenzyme B + Coenzyme M + 2 Reduced ferredoxin + 2 H+ <=> Coenzyme M 7-mercaptoheptanoylthreonine-phosphate heterodisulfide + 2 Oxidized ferredoxin + 2 Hydrogen (R11943, EC 1.8.98.5). Catalysed by heterodisulfide reductase subunit A2: Acaty_c2193, Acaty_c2366; heterodisulfide reductase subunit B2: Acaty_c2190, Acaty_c2194, Acaty_c2236; heterodisulfide reductase subunit C2: Acaty_c2191, Acaty_c2195.
- Coenzyme M 7-mercaptoheptanoylthreonine-phosphate heterodisulfide <=> Coenzyme B + Coenzyme M. Coenzyme B + Coenzyme M + 2 Reduced ferredoxin + 2 CO2 + 2 H+ <=> Coenzyme M 7-mercaptoheptanoylthreonine-phosphate heterodisulfide + 2 Oxidized ferredoxin + 2 Formate (R11944, EC 1.8.98.6). Catalysed by heterodisulfide reductase subunit A2: Acaty_c2193, Acaty_c2366; heterodisulfide reductase subunit B2: Acaty_c2190, Acaty_c2194, Acaty_c2236; heterodisulfide reductase subunit C2: Acaty_c2191, Acaty_c2195.
- Acetate <=> Acetyl phosphate. ATP + Acetate <=> ADP + Acetyl phosphate (R00315, EC 2.7.2.1). Catalysed by acetate kinase: Acaty_c1088.
- Acetate <=> Acetyl-CoA. ATP + Acetate + CoA <=> AMP + Diphosphate + Acetyl-CoA (R00235, EC 6.2.1.1). Catalysed by acetyl-CoA synthetase: Acaty_c1296.
- 10-Formyltetrahydrofolate <=> 5,10-Methenyltetrahydrofolate. 5,10-Methenyltetrahydrofolate + H2O <=> 10-Formyltetrahydrofolate + H+ (R01655, EC 3.5.4.9). Catalysed by methylenetetrahydrofolate dehydrogenase (NADP+) / methenyltetrahydrofolate cyclohydrolase: Acaty_c1972, Acaty_m0191.
- 5,10-Methenyltetrahydrofolate <=> 5,10-Methylenetetrahydrofolate. 5,10-Methylenetetrahydrofolate + NADP+ <=> 5,10-Methenyltetrahydrofolate + NADPH (R01220, EC 1.5.1.5). Catalysed by methylenetetrahydrofolate dehydrogenase (NADP+) / methenyltetrahydrofolate cyclohydrolase: Acaty_c1972, Acaty_m0191.
- 5,10-Methylenetetrahydrofolate <=> 5-Methyltetrahydrofolate. 5-Methyltetrahydrofolate + NAD+ <=> 5,10-Methylenetetrahydrofolate + NADH + H+ (R07168, EC 1.5.1.54). Catalysed by methylenetetrahydrofolate reductase (NADH): Acaty_c0362.
- L-Aspartate <=> 4-Phospho-L-aspartate. ATP + L-Aspartate <=> ADP + 4-Phospho-L-aspartate (R00480, EC 2.7.2.4). Catalysed by aspartate kinase: Acaty_c2289.
- 4-Phospho-L-aspartate <=> L-Aspartate 4-semialdehyde. L-Aspartate 4-semialdehyde + Orthophosphate + NADP+ <=> 4-Phospho-L-aspartate + NADPH + H+ (R02291, EC 1.2.1.11). Catalysed by aspartate-semialdehyde dehydrogenase: Acaty_c2003.
- D-Fructose 6-phosphate <=> D-Fructose 1,6-bisphosphate. ATP + D-Fructose 6-phosphate <=> ADP + D-Fructose 1,6-bisphosphate (R00756, EC 2.7.1.11). Catalysed by 6-phosphofructokinase 2: Acaty_c1301.
- Sulfate <=> Adenylyl sulfate. ATP + Sulfate <=> Diphosphate + Adenylyl sulfate (R00529, EC 2.7.7.4). Catalysed by sulfate adenylyltransferase: Acaty_c2050.
- Thiosulfate <=> Sulfate. Thiosulfate + 5 H2O + 8 Ferricytochrome c <=> 2 Sulfate + 8 Ferrocytochrome c + 10 H+ (R10151). Catalysed by L-cysteine S-thiosulfotransferase: Acaty_c2053, Acaty_c2211; L-cysteine S-thiosulfotransferase: Acaty_c2208; S-sulfosulfanyl-L-cysteine sulfohydrolase: Acaty_c2057, Acaty_c2213; sulfur-oxidizing protein SoxY: Acaty_c2059, Acaty_c2209; sulfur-oxidizing protein SoxZ: Acaty_c2058, Acaty_c2210.
- Glycolate <=> Glyoxylate. Glycolate + Oxygen <=> Glyoxylate + Hydrogen peroxide (R00475, EC 1.1.3.15). Catalysed by glycolate dehydrogenase FAD-linked subunit: Acaty_c2253; glycolate dehydrogenase FAD-binding subunit: Acaty_c2252; glycolate dehydrogenase iron-sulfur subunit: Acaty_c2251.
- Glycolate <=> Glyoxylate. Glycolate + Acceptor <=> Glyoxylate + Reduced acceptor (R00476, EC 1.1.99.14). Catalysed by glycolate dehydrogenase FAD-linked subunit: Acaty_c2253; glycolate dehydrogenase FAD-binding subunit: Acaty_c2252; glycolate dehydrogenase iron-sulfur subunit: Acaty_c2251.
- Pyruvate <=> Phosphoenolpyruvate. ATP + Pyruvate <=> ADP + Phosphoenolpyruvate (R00200, EC 2.7.1.40). Catalysed by pyruvate kinase: Acaty_c0069, Acaty_c1298, Acaty_c2410.
- Pyruvate <=> Acetyl-CoA. Pyruvate + CoA + NAD+ <=> Acetyl-CoA + CO2 + NADH + H+ (R00209, EC 1.2.1.104). Catalysed by pyruvate dehydrogenase E1 component subunit alpha: Acaty_c0308, Acaty_c1091; pyruvate dehydrogenase E1 component subunit beta: Acaty_c0307, Acaty_c1090; dihydrolipoyl dehydrogenase: Acaty_c0306, Acaty_c0986, Acaty_c2119; pyruvate dehydrogenase E2 component (dihydrolipoyllysine-residue acetyltransferase): Acaty_c1089.
- L-Glutamate <=> L-Glutamine. 2 L-Glutamate + NADP+ <=> L-Glutamine + 2-Oxoglutarate + NADPH + H+ (R00114, EC 1.4.1.13). Catalysed by glutamate synthase (NADPH) large chain: Acaty_c1531; glutamate synthase (NADPH) small chain: Acaty_c1532.
- 2-Oxoglutarate <=> Succinyl-CoA. 2-Oxoglutarate + CoA + NAD+ <=> Succinyl-CoA + CO2 + NADH + H+ (R08549, EC 1.2.1.105). Catalysed by dihydrolipoyl dehydrogenase: Acaty_c0306, Acaty_c0986, Acaty_c2119.
- L-Glutamate <=> 4-Aminobutanoate. L-Glutamate <=> 4-Aminobutanoate + CO2 (R00261, EC 4.1.1.15). Catalysed by glutamate decarboxylase: Acaty_c1425.
- L-Glutamate <=> L-Glutamyl-tRNA(Glu). tRNA(Glu) + L-Glutamate + ATP <=> L-Glutamyl-tRNA(Glu) + Diphosphate + AMP (R05578, EC 6.1.1.17). Catalysed by glutamyl-tRNA synthetase: Acaty_c2282.
- L-Glutamyl-tRNA(Glu) <=> (S)-4-Amino-5-oxopentanoate. L-Glutamyl-tRNA(Glu) + NADPH + H+ <=> (S)-4-Amino-5-oxopentanoate + tRNA(Glu) + NADP+ (R04109, EC 1.2.1.70). Catalysed by glutamyl-tRNA reductase: Acaty_c0491.
- (S)-4-Amino-5-oxopentanoate <=> 5-Aminolevulinate. 5-Aminolevulinate <=> (S)-4-Amino-5-oxopentanoate (R02272, EC 5.4.3.8). Catalysed by glutamate-1-semialdehyde 2,1-aminomutase: Acaty_c2732.
- 5-Aminolevulinate <=> Porphobilinogen. 2 5-Aminolevulinate <=> Porphobilinogen + 2 H2O (R00036, EC 4.2.1.24). Catalysed by porphobilinogen synthase: Acaty_c2660.
- Porphobilinogen <=> Hydroxymethylbilane. 4 Porphobilinogen + H2O <=> Hydroxymethylbilane + 4 Ammonia (R00084, EC 2.5.1.61). Catalysed by hydroxymethylbilane synthase: Acaty_c2658.
- D-Ribose 5-phosphate <=> 5-Phospho-alpha-D-ribose 1-diphosphate. ATP + D-Ribose 5-phosphate <=> AMP + 5-Phospho-alpha-D-ribose 1-diphosphate (R01049, EC 2.7.6.1). Catalysed by ribose-phosphate pyrophosphokinase: Acaty_c0485.
- L-Serine <=> O-Acetyl-L-serine. L-Serine + Acetyl-CoA <=> O-Acetyl-L-serine + CoA (R00586, EC 2.3.1.30). Catalysed by serine O-acetyltransferase: Acaty_c0808.
- L-Serine <=> 5,10-Methylenetetrahydromethanopterin. L-Serine + 5,6,7,8-Tetrahydromethanopterin <=> 5,10-Methylenetetrahydromethanopterin + Glycine + H2O (R09099, EC 2.1.2.1). Catalysed by glycine hydroxymethyltransferase: Acaty_c0589.
- 2-Phospho-D-glycerate <=> 3-Phospho-D-glycerate (R01518, EC 5.4.2.12). Catalysed by 2,3-bisphosphoglycerate-independent phosphoglycerate mutase: Acaty_c1093, Acaty_c2515.
- alpha-D-Glucose 6-phosphate <=> beta-D-Fructose 6-phosphate (R02740, EC 5.3.1.9). Catalysed by glucose-6-phosphate isomerase: Acaty_c0475.
- 3-Fumarylpyruvate <=> Fumarate + Pyruvate. 3-Fumarylpyruvate + H2O <=> Fumarate + Pyruvate (R01085, EC 3.7.1.5). Catalysed by acylpyruvate hydrolase: Acaty_c1398.
- 4-Hydroxybenzoate <=> Phenol. 4-Hydroxybenzoate <=> Phenol + CO2 (R01238, EC 4.1.1.61). Catalysed by flavin prenyltransferase: Acaty_c1426.
- Methylamine <=> N-Methyl-L-glutamate. Methylamine + L-Glutamate <=> Ammonia + N-Methyl-L-glutamate (R01586, EC 2.1.1.21). Catalysed by methylamine---glutamate N-methyltransferase subunit A: Acaty_m0188; methylamine---glutamate N-methyltransferase subunit B: Acaty_m0189; methylamine---glutamate N-methyltransferase subunit C: Acaty_m0190.
- D-Gluconic acid <=> 6-Phospho-D-gluconate. ATP + D-Gluconic acid <=> ADP + 6-Phospho-D-gluconate (R01737, EC 2.7.1.12). Catalysed by gluconokinase: Acaty_c2570.
- L-Aspartate 4-semialdehyde <=> (2S,4S)-4-Hydroxy-2,3,4,5-tetrahydrodipicolinate. L-Aspartate 4-semialdehyde + Pyruvate <=> (2S,4S)-4-Hydroxy-2,3,4,5-tetrahydrodipicolinate + H2O (R10147, EC 4.3.3.7). Catalysed by 4-hydroxy-tetrahydrodipicolinate synthase: Acaty_c2045.
- Ammonia <=> L-Glutamine. ATP + L-Glutamate + Ammonia <=> ADP + Orthophosphate + L-Glutamine (R00253, EC 6.3.1.2). Catalysed by glutamine synthetase: Acaty_c0330, Acaty_c1692, Acaty_m0044, Acaty_m0187.
- Acrylic acid <=> Acrylamide. Acrylic acid + Ammonia <=> Acrylamide + H2O (R05551, EC 3.5.1.4). Catalysed by amidase: Acaty_m0023.
- Sulfite <=> Sulfate. Sulfite + Quinone + H2O <=> Sulfate + Hydroquinone (R11487, EC 1.8.5.6). Catalysed by sulfite dehydrogenase (quinone) subunit SoeA: Acaty_c1364, Acaty_c2202; sulfite dehydrogenase (quinone) subunit SoeB: Acaty_c1365, Acaty_c2201; sulfite dehydrogenase (quinone) subunit SoeC: Acaty_c1366, Acaty_c2200.
- O-Succinyl-L-homoserine + Hydrogen sulfide <=> L-Homocysteine + Succinate (R01288, EC 2.5.1.-). Catalysed by O-succinylhomoserine sulfhydrylase: Acaty_c1993.
- Hydrogen sulfide <=> Polysulfide. n Hydrogen sulfide + n Quinone <=> Polysulfide + n Hydroquinone (R10152, EC 1.8.5.4). Catalysed by sulfide:quinone oxidoreductase: Acaty_c1208, Acaty_c1455, Acaty_c2263, Acaty_c2447.
- Sulfur <=> Hydrogen sulfide + Sulfite. 4 Sulfur + 4 H2O + Oxygen <=> 2 Hydrogen sulfide + 2 Sulfite (R07365, EC 1.13.11.55). Catalysed by sulfur oxygenase/reductase: Acaty_c1207.
- S-Sulfanylglutathione <=> Sulfite. S-Sulfanylglutathione + Oxygen + H2O <=> Glutathione + Sulfite (R08678, EC 1.13.11.18). Catalysed by sulfur dioxygenase: Acaty_c2122, Acaty_c2445.
- D-Glucose 1-phosphate <=> UDP-glucose. UTP + D-Glucose 1-phosphate <=> Diphosphate + UDP-glucose (R00289, EC 2.7.7.9). Catalysed by UTP--glucose-1-phosphate uridylyltransferase: Acaty_c0419, Acaty_m0056.
- UDP-glucose <=> UDP-glucuronate. UDP-glucose + H2O + 2 NAD+ <=> UDP-glucuronate + 2 NADH + 2 H+ (R00286, EC 1.1.1.22). Catalysed by UDPglucose 6-dehydrogenase: Acaty_c2135.
- O-Phospho-L-serine <=> L-Serine. O-Phospho-L-serine + H2O <=> L-Serine + Orthophosphate (R00582, EC 3.1.3.3). Catalysed by phosphoserine phosphatase: Acaty_c2330.
- D-Fructose 1-phosphate <=> Glycerone phosphate. D-Fructose 1-phosphate <=> Glycerone phosphate + D-Glyceraldehyde (R02568, EC 4.1.2.13). Catalysed by fructose-bisphosphate aldolase, class II: Acaty_c0071; fructose-bisphosphate aldolase / 6-deoxy-5-ketofructose 1-phosphate synthase: Acaty_c1299.
- beta-D-Glucose <=> D-Glucono-1,5-lactone. beta-D-Glucose + NAD+ <=> D-Glucono-1,5-lactone + NADH + H+ (R01520, EC 1.1.1.47). Catalysed by glucose 1-dehydrogenase: Acaty_c1211.
- beta-D-Glucose <=> D-Glucono-1,5-lactone. beta-D-Glucose + NADP+ <=> D-Glucono-1,5-lactone + NADPH + H+ (R01521, EC 1.1.1.47). Catalysed by glucose 1-dehydrogenase: Acaty_c1211.
- beta-D-Glucose <=> beta-D-Glucose 6-phosphate. ATP + beta-D-Glucose <=> ADP + beta-D-Glucose 6-phosphate (R01600, EC 2.7.1.2). Catalysed by glucokinase: Acaty_c0543.
- alpha-D-Glucose <=> alpha-D-Glucose 6-phosphate. ATP + alpha-D-Glucose <=> ADP + alpha-D-Glucose 6-phosphate (R01786, EC 2.7.1.2). Catalysed by glucokinase: Acaty_c0543.
- D-Glucose 1-phosphate <=> alpha-D-Glucose 6-phosphate (R00959, EC 5.4.2.2). Catalysed by phosphoglucomutase: Acaty_c0574.
- Pyridoxamine <=> Pyridoxal. Pyridoxamine + H2O + Oxygen <=> Pyridoxal + Ammonia + Hydrogen peroxide (R01710, EC 1.4.3.5). Catalysed by pyridoxamine 5'-phosphate oxidase: Acaty_c0673.
- Pyridoxine <=> Pyridoxal. Pyridoxine + Oxygen <=> Pyridoxal + Hydrogen peroxide (R01711, EC 1.4.3.5). Catalysed by pyridoxamine 5'-phosphate oxidase: Acaty_c0673.
- L-Homoserine <=> O-Phospho-L-homoserine. ATP + L-Homoserine <=> ADP + O-Phospho-L-homoserine (R01771, EC 2.7.1.39). Catalysed by homoserine kinase type II: Acaty_c2557.
- O-Phospho-L-homoserine <=> L-Threonine. O-Phospho-L-homoserine + H2O <=> L-Threonine + Orthophosphate (R01466, EC 4.2.3.1). Catalysed by threonine synthase: Acaty_c0338.
- L-Homoserine <=> L-Aspartate 4-semialdehyde. L-Homoserine + NAD+ <=> L-Aspartate 4-semialdehyde + NADH + H+ (R01773, EC 1.1.1.3). Catalysed by homoserine dehydrogenase: Acaty_c0337.
- L-Homoserine <=> L-Aspartate 4-semialdehyde. L-Homoserine + NADP+ <=> L-Aspartate 4-semialdehyde + NADPH + H+ (R01775, EC 1.1.1.3). Catalysed by homoserine dehydrogenase: Acaty_c0337.
- L-Homoserine <=> O-Succinyl-L-homoserine. Succinyl-CoA + L-Homoserine <=> CoA + O-Succinyl-L-homoserine (R01777, EC 2.3.1.46). Catalysed by homoserine O-acetyltransferase/O-succinyltransferase: Acaty_c2522.
- N-Succinyl-LL-2,6-diaminoheptanedioate <=> LL-2,6-Diaminoheptanedioate. N-Succinyl-LL-2,6-diaminoheptanedioate + H2O <=> Succinate + LL-2,6-Diaminoheptanedioate (R02734, EC 3.5.1.18). Catalysed by succinyl-diaminopimelate desuccinylase: Acaty_c1097.
- LL-2,6-Diaminoheptanedioate <=> meso-2,6-Diaminoheptanedioate (R02735, EC 5.1.1.7). Catalysed by diaminopimelate epimerase: Acaty_c0509.
- meso-2,6-Diaminoheptanedioate <=> L-Lysine. meso-2,6-Diaminoheptanedioate <=> L-Lysine + CO2 (R00451, EC 4.1.1.20). Catalysed by diaminopimelate decarboxylase: Acaty_c2552.
- 2-Carboxy-2,5-dihydro-5-oxofuran-2-acetate <=> 2-Oxo-2,3-dihydrofuran-5-acetate. 2-Carboxy-2,5-dihydro-5-oxofuran-2-acetate <=> 2-Oxo-2,3-dihydrofuran-5-acetate + CO2 (R03470, EC 4.1.1.44). Catalysed by 4-carboxymuconolactone decarboxylase: Acaty_c0666.
- O-Phospho-L-serine <=> 3-Phosphonooxypyruvate. O-Phospho-L-serine + 2-Oxoglutarate <=> 3-Phosphonooxypyruvate + L-Glutamate (R04173, EC 2.6.1.52). Catalysed by phosphoserine aminotransferase: Acaty_c1153.
- 2,3,4,5-Tetrahydrodipicolinate <=> (2S,4S)-4-Hydroxy-2,3,4,5-tetrahydrodipicolinate. 2,3,4,5-Tetrahydrodipicolinate + NAD+ + H2O <=> (2S,4S)-4-Hydroxy-2,3,4,5-tetrahydrodipicolinate + NADH + H+ (R04198, EC 1.17.1.8). Catalysed by 4-hydroxy-tetrahydrodipicolinate reductase: Acaty_c2346.
- 2,3,4,5-Tetrahydrodipicolinate <=> (2S,4S)-4-Hydroxy-2,3,4,5-tetrahydrodipicolinate. 2,3,4,5-Tetrahydrodipicolinate + NADP+ + H2O <=> (2S,4S)-4-Hydroxy-2,3,4,5-tetrahydrodipicolinate + NADPH + H+ (R04199, EC 1.17.1.8). Catalysed by 4-hydroxy-tetrahydrodipicolinate reductase: Acaty_c2346.
- Protoanemonin <=> cis-Acetylacrylate. Protoanemonin + H2O <=> cis-Acetylacrylate (R05510, EC 3.1.1.45). Catalysed by carboxymethylenebutenolidase: Acaty_c0966.
- 2,3,4,5-Tetrahydrodipicolinate <=> N-Succinyl-2-L-amino-6-oxoheptanedioate. Succinyl-CoA + 2,3,4,5-Tetrahydrodipicolinate + H2O <=> CoA + N-Succinyl-2-L-amino-6-oxoheptanedioate (R04365, EC 2.3.1.117). Catalysed by 2,3,4,5-tetrahydropyridine-2,6-dicarboxylate N-succinyltransferase: Acaty_c1098.
- N-Succinyl-LL-2,6-diaminoheptanedioate <=> N-Succinyl-2-L-amino-6-oxoheptanedioate. N-Succinyl-LL-2,6-diaminoheptanedioate + 2-Oxoglutarate <=> N-Succinyl-2-L-amino-6-oxoheptanedioate + L-Glutamate (R04475, EC 2.6.1.17). Catalysed by acetylornithine/N-succinyldiaminopimelate aminotransferase: Acaty_c2290; N-succinyldiaminopimelate aminotransferase: Acaty_c1099.
- cis-4-Carboxymethylenebut-2-en-4-olide <=> 2-Maleylacetate. cis-4-Carboxymethylenebut-2-en-4-olide + H2O <=> 2-Maleylacetate (R03893, EC 3.1.1.45). Catalysed by carboxymethylenebutenolidase: Acaty_c0966.
- Phenylpropanoate <=> cis-3-(Carboxy-ethyl)-3,5-cyclo-hexadiene-1,2-diol. Phenylpropanoate + Oxygen + NADH + H+ <=> cis-3-(Carboxy-ethyl)-3,5-cyclo-hexadiene-1,2-diol + NAD+ (R06782, EC 1.14.12.19). Catalysed by 3-phenylpropionate/trans-cinnamate dioxygenase ferredoxin reductase component: Acaty_c1764.
- cis-2-Chloro-4-carboxymethylenebut-2-en-1,4-olide <=> 2-Chloromaleylacetate. cis-2-Chloro-4-carboxymethylenebut-2-en-1,4-olide + H2O <=> 2-Chloromaleylacetate (R05511, EC 3.1.1.45). Catalysed by carboxymethylenebutenolidase: Acaty_c0966.
- trans-4-Carboxymethylenebut-2-en-4-olide <=> 2-Maleylacetate. trans-4-Carboxymethylenebut-2-en-4-olide + H2O <=> 2-Maleylacetate (R06838, EC 3.1.1.45). Catalysed by carboxymethylenebutenolidase: Acaty_c0966.
- 2,5-Dichloro-carboxymethylenebut-2-en-4-olide <=> 2,5-Dichloro-4-oxohex-2-enedioate. 2,5-Dichloro-carboxymethylenebut-2-en-4-olide + H2O <=> 2,5-Dichloro-4-oxohex-2-enedioate (R06835, EC 3.1.1.45). Catalysed by carboxymethylenebutenolidase: Acaty_c0966.
- 2-Phenylacetamide <=> Phenylacetic acid. 2-Phenylacetamide + H2O <=> Phenylacetic acid + Ammonia (R02540, EC 3.5.1.4). Catalysed by amidase: Acaty_m0023.
- Benzamide <=> Benzoate. Benzamide + H2O <=> Benzoate + Ammonia (R05590, EC 3.5.1.4). Catalysed by amidase: Acaty_m0023.
- 2,4-Diamino-6-nitrotoluene <=> 2,4-Diamino-6-hydroxylaminotoluene (R08034, EC 1.12.99.6). Catalysed by uptake hydrogenase small subunit: Acaty_c1580; uptake hydrogenase large subunit: Acaty_c1581.
- 5-Fluoromuconolactone <=> 2-Maleylacetate. 5-Fluoromuconolactone + H2O <=> 2-Maleylacetate + Hydrofluoric acid (R08120, EC 3.1.1.45). Catalysed by carboxymethylenebutenolidase: Acaty_c0966.
- 4-Fluoromuconolactone <=> 2-Maleylacetate. 4-Fluoromuconolactone + H2O <=> 2-Maleylacetate + Hydrofluoric acid (R08121, EC 3.1.1.45). Catalysed by carboxymethylenebutenolidase: Acaty_c0966.
- 2,3,5-Trichlorodienelactone <=> 2,3,5-Trichloromaleylacetate. 2,3,5-Trichlorodienelactone + H2O <=> 2,3,5-Trichloromaleylacetate (R09136, EC 3.1.1.45). Catalysed by carboxymethylenebutenolidase: Acaty_c0966.
- 3-Chloro-2-methyldienelactone <=> 3-Chloro-2-methylmaleylacetate. 3-Chloro-2-methyldienelactone + H2O <=> 3-Chloro-2-methylmaleylacetate (R09220, EC 3.1.1.45). Catalysed by carboxymethylenebutenolidase: Acaty_c0966.
- 2-Chloro-5-methyl-cis-dienelactone <=> 2-Chloro-5-methylmaleylacetate. 2-Chloro-5-methyl-cis-dienelactone + H2O <=> 2-Chloro-5-methylmaleylacetate (R09222, EC 3.1.1.45). Catalysed by carboxymethylenebutenolidase: Acaty_c0966.

Other genes on the map:
- Acaty_c0815: ferredoxin, 2Fe-2S [K04755]

Modules complete in this genome:
- Pentose phosphate pathway (Pentose phosphate cycle) (M00004)
- Pentose phosphate pathway, oxidative phase, glucose-6P => ribulose-5P (M00006)
- Pentose phosphate pathway, non-oxidative phase, fructose-6P => ribose-5P (M00007)
- Sulfur oxidation, SOX system, thiosulfate => sulfate (M00595)
- Reductive pentose phosphate cycle (Calvin cycle) (M00165)
- Sulfur oxidation, tetrathionate intermediate (S4I) pathway, thiosulfate => sulfur + sulfate + thiosulfate (M00984)
